One subsystem of CEN.PK113-7D (cdanielmachado/yeast_36_strains), a genome-scale metabolic model of Saccharomyces cerevisiae S288C: 16 reactions and 15 genes.
The model file names no subsystems; reactions are grouped by the subsystem or pathway that their identifiers have in BiGG, VMH, KEGG or MetaCyc, so a group may be only a fragment of its pathway.

reaction | equation | compartment | EC | gene rule | PMID
Cystathione b lyase  peroxisomal | L-Cystathionine + H2O -> L-Homocysteine + Ammonium + Pyruvate | peroxisome/glyoxysome | 4.4.1.8 | STR3 | -
Homoserine O trans acetylase | Acetyl-CoA + L-Homoserine <-> O Acetyl L homoserine + CoA | cytosol | 2.3.1.31 | MET2 | -
O acetylhomoserine  thiol  lyase | O Acetyl L homoserine + Methanethiol -> Acetate + H+ + L-Methionine | cytosol | 2.5.1.49 | MET17 | -
Methionine adenosyltransferase | ATP + H2O + L-Methionine -> S-Adenosyl-L-methionine + Phosphate + Diphosphate | cytosol | 2.5.1.6 | SAM2 or SAM1 | -
Diphthine synthase | S-Adenosyl-L-methionine + 2 3 Carboxy 3 aminopropyl L histidine -> S-Adenosyl-L-homocysteine + 2 3 Carboxy 3 methylammonio propyl L histidine + H+ | cytosol | 2.1.1.98 | DPH5 | -
Adenosylhomocysteinase | S-Adenosyl-L-homocysteine + H2O -> Adenosine + L-Homocysteine | cytosol | 3.3.1.1 | SAH1 | -
Cystathionine beta synthase | L-Homocysteine + L-Serine -> L-Cystathionine + H2O | cytosol | 4.2.1.22 | CYS4 | -
Cystathionine g lyase | L-Cystathionine + H2O -> 2-Oxobutanoate + L-Cysteine + Ammonium | cytosol | 4.4.1.1 | CYS3 | -
O succinylhomoserine lyase  elimination   reversible | H2O + O-Succinyl-L-homoserine <-> 2-Oxobutanoate + H+ + Ammonium + Succinate | cytosol | 2.5.1.48, 4.2.99.9, 4.3.1 | YML082W | -
Metb1 (rev) | O Acetyl L homoserine + L-Cysteine -> Acetate + L-Cystathionine + H+ | cytosol | 2.5.1.48 | STR2 | -
Cystathionine b-lyase | L-Cystathionine + H2O -> L-Homocysteine + Ammonium + Pyruvate | cytosol | 4.4.1.8 | IRC7 | -
Homocysteine S-methyltransferase | S-Adenosyl-L-methionine + L-Homocysteine -> S-Adenosyl-L-homocysteine + H+ + L-Methionine | cytosol | 2.1.1, 2.1.1.10 | SAM4 or MHT1 | -
Methionine synthase | 5-Methyltetrahydrofolate + L-Homocysteine -> H+ + L-Methionine + 5,6,7,8-Tetrahydrofolate | cytosol | 2.1.1.13 | MET6 | -
5 methyltetrahydropteroyltriglutamate homocysteine S methyltransferase | L-Homocysteine + 5 Methyltetrahydropteroyltri L glutamate -> Tetrahydropteroyltri L glutamate + L-Methionine | cytosol | 2.1.1.14 | MET6 | -
O-succinylhomoserine lyase (L-cysteine) | L-Cysteine + O-Succinyl-L-homoserine -> L-Cystathionine + H+ + Succinate | cytosol | 2.5.1.48 | - | -
O acetylhomoserine  thiol  lyase | O Acetyl L homoserine + Hydrogen sulfide -> Acetate + H+ + L-Homocysteine | cytosol | 2.5.1.49 | MET17 | -

Genes: SAH1, MET17, CYS3, IRC7, STR3, CYS4, DPH5, SAM4, MHT1, MET2, SAM2, SAM1, STR2, MET6, YML082W

Subsystem: Methionine Metabolism